Fatty Acid Degradation in Halomonas
Subsystem of HalomonasmodelV3 (EnuhBlaise/Halomonas-elongata-Genome-Scale-Model), a genome-scale metabolic model of Halomonas. It holds 3 reactions and 4 genes.
The model file names no subsystems; reactions are grouped by the subsystem or pathway that their identifiers have in BiGG, VMH, KEGG or MetaCyc, so a group may be only a fragment of its pathway.

- Crotonoyl-CoA + H+ + NADH → Butanoyl-CoA + NAD+ in the cytosol. Acyl-CoA dehydrogenase (butanoyl-CoA) (EC 1.3.99.2), encoded by fig_2745_489_peg_2211.
- H+ + Trans-Hex-2-enoyl-CoA + NADH → Hexanoyl-CoA (n-C6:0CoA) + NAD+ in the cytosol. Acyl-CoA dehydrogenase (hexanoyl-CoA) (EC 1.3.1.44), encoded by fig_2745_489_peg_1515 or fig_2745_489_peg_2211.
- ATP + CoA + Tetradecanoate (n-C14:0) → AMP + Diphosphate + Tetradecanoyl-CoA (n-C14:0CoA) in the cytosol. Fatty acid  CoA ligase  tetradecanoate, encoded by fig_2745_489_peg_154 or fig_2745_489_peg_2213.